Cardiolipin Biosynthesis CL(a-13:0/a-15:0/i-15:0/i-16:0)[rac] (SMP0360554)

Organism: Homo sapiens
Category: Metabolite Pathway / Metabolic

Reactions among these elements:
1. Dihydroxyacetone phosphate + NADH => Glycerol 3-phosphate + NAD; enzyme: Glycerol-3-phosphate dehydrogenase [NAD(+)], cytoplasmic (GPD1)
2. Anteisotridecanoyl-CoA + Glycerol 3-phosphate => Coenzyme A + LysoPA(a-13:0/0:0); enzyme: Glycerol-3-phosphate acyltransferase (GPAM)
3. LysoPA(a-13:0/0:0) + Anteisopentadecanoyl-CoA => PA(a-13:0/a-15:0) + Coenzyme A; enzyme: 1-Acyl-sn-glycerol-3-phosphate acyltransferase epsilon (AGPAT5)
4. Cytidine triphosphate + PA(a-13:0/a-15:0) => Pyrophosphate + CDP-DG(a-13:0/a-15:0); enzyme: Phosphatidate cytidylyltransferase 2 (CDS2)
5. CDP-DG(a-13:0/a-15:0) + Glycerol 3-phosphate => PGP(a-13:0/a-15:0) + Cytidine monophosphate; enzyme: CDP-diacylglycerol--glycerol-3-phosphate 3-phosphatidyltransferase, mitochondrial (PGS1)

Proteins:
Glycerol-3-phosphate dehydrogenase [NAD(+)], cytoplasmic (GPD1, P21695); 1-Acyl-sn-glycerol-3-phosphate acyltransferase epsilon (AGPAT5, Q9NUQ2); Phosphatidate cytidylyltransferase 2 (CDS2, O95674); CDP-diacylglycerol--glycerol-3-phosphate 3-phosphatidyltransferase, mitochondrial (PGS1, Q32NB8); Phosphatidylglycerophosphatase and protein-tyrosine phosphatase 1 (PTPMT1, Q8WUK0); Cardiolipin synthase (CRLS1, Q9UJA2); Glycerol-3-phosphate acyltransferase

Genes in the diagram:
GPAM

Metabolites:
Anteisopentadecanoyl-CoA; Anteisotridecanoyl-CoA; CDP-DG(a-13:0/a-15:0); CDP-DG(i-15:0/i-16:0); Coenzyme A; Cytidine monophosphate; Cytidine triphosphate; Dihydroxyacetone phosphate; Glycerol 3-phosphate; Hydrogen Ion; LysoPA(a-13:0/0:0); NAD; NADH; PA(a-13:0/a-15:0); PG(16:0/16:0); PGP(a-13:0/a-15:0); Phosphate; Pyrophosphate; Water

Description:
Cardiolipin (CL) is an important component of the inner mitochondrial membrane where it constitutes about 20% of the total lipid composition. It is essential for the optimal function of numerous enzymes that are involved in mitochondrial energy metabolism (Wikipedia). Cardiolipin biosynthesis occurs mainly in the mitochondria, but there also exists an alternative synthesis route for CDP-diacylglycerol that takes place in the endoplasmic reticulum. This second route may supplement this pathway. All membrane-localized enzymes are coloured dark green in the image. First, dihydroxyacetone phosphate (or glycerone phosphate) from glycolysis is used by the cytosolic enzyme glycerol-3-phosphate dehydrogenase [NAD(+)] to synthesize sn-glycerol 3-phosphate. Second, the mitochondrial outer membrane enzyme glycerol-3-phosphate acyltransferase esterifies an acyl-group to the sn-1 position of sn-glycerol 3-phosphate to form 1-acyl-sn-glycerol 3-phosphate (lysophosphatidic acid or LPA). Third, the enzyme 1-acyl-sn-glycerol-3-phosphate acyltransferase converts LPA into phosphatidic acid (PA or 1,2-diacyl-sn-glycerol 3-phosphate) by esterifying an acyl-group to the sn-2 position of the glycerol backbone. PA is then transferred to the inner mitochondrial membrane to continue cardiolipin synthesis. Fourth, magnesium-dependent phosphatidate cytidylyltransferase catalyzes the conversion of PA into CDP-diacylglycerol. Fifth, CDP-diacylglycerol--glycerol-3-phosphate 3-phosphatidyltransferase synthesizes phosphatidylglycerophosphate (PGP). Sixth, phosphatidylglycerophosphatase and protein-tyrosine phosphatase dephosphorylates PGP to form phosphatidylglycerol (PG). Last, cardiolipin synthase catalyzes the synthesis of cardiolipin by transferring a phosphatidyl group from a second CDP-diacylglycerol to PG. It requires a divalent metal cation cofactor.

References:
PMID 16678169, PMID 21173190, PMID 22409430, PMID 16460752, PMID 24549054, PMID 7772607, PMID 14702039, PMID 17974005